One subsystem of 1624.0 (lanl/friendlyNets), a genome-scale metabolic model of Ligilactobacillus salivarius: 33 reactions and 10 genes.
The model file names no subsystems; reactions are grouped by the subsystem or pathway that their identifiers have in BiGG, VMH, KEGG or MetaCyc, so a group may be only a fragment of its pathway.

1. (3R)-3-Hydroxybutanoyl-[acyl-carrier-protein] hydro-lyase, EC 2.3.1.85, 2.3.1.86, 4.2.1.58
   (R)-3-Hydroxyoctanoyl-[acyl-carrier protein] ⇌ (2E)-Octenoyl-[acp] + H2O  (cytosol)
   Genes: fabZ [WP_003699740.1] or fabZ [WP_004563897.1]

2. Octanoyl-[acyl-carrier protein]:malonyl-CoA C-acyltransferase(decarboxylating, oxoacyl- and enoyl-reducing), EC 1.3.1.9, 2.3.1.86
   NADH + H+ + (2E)-Octenoyl-[acp] → NAD + Octanoyl-ACP  (cytosol)
   Genes: WP_035149655.1

3. fatty-acyl-ACP hydrolase, EC 3.1.2.-, 3.1.2.14
   Octanoyl-ACP + H2O → octanoate + H+ + ACP  (cytosol)
   Genes: WP_003700658.1

4. Malonyl-CoA:[acyl-carrier-protein] S-malonyltransferase, EC 2.3.1.39, 2.3.1.85, 2.3.1.86
   Malonyl-CoA + H+ + ACP ⇌ CoA + Malonyl-acyl-carrierprotein-  (cytosol)
   Genes: PTA89_RS02605 [WP_003699734.1] or acpP [WP_003699980.1] or WP_003699735.1

5. butyryl-[acyl-carrier protein]:malonyl-[acyl-carrier-protein] C-acyltransferase (decarboxylating), EC 2.3.1.179, 2.3.1.180, 2.3.1.41
   Butyryl-ACP + Malonyl-acyl-carrierprotein- → 3-Oxohexanoyl-[acp] + CO2 + ACP  (cytosol)
   Genes: fabF [WP_003699737.1]

6. (3R)-3-Hydroxyhexanoyl-[acyl-carrier-protein]:NADP+ oxidoreductase, EC 1.1.1.100, 2.3.1.85, 2.3.1.86
   D-3-Hydroxyhexanoyl-[acp] + NADP ⇌ NADPH + 3-Oxohexanoyl-[acp]  (cytosol)
   Genes: WP_003699736.1

7. acetyl-CoA:[acyl-carrier-protein] S-acetyltransferase, EC 2.3.1.179, 2.3.1.180, 2.3.1.38
   Acetyl-CoA + ACP ⇌ CoA + Acetyl-ACP  (cytosol)
   Genes: PTA89_RS02605 [WP_003699734.1] or acpP [WP_003699980.1]

8. Acyl-[acyl-carrier-protein]:malonyl-[acyl-carrier-protein] C-acyltransferase (decarboxylating), EC 2.3.1.179, 2.3.1.180, 2.3.1.41
   Acetyl-ACP + Malonyl-acyl-carrierprotein- → CO2 + Acetoacetyl-ACP + ACP  (cytosol)
   Genes: fabF [WP_003699737.1]

9. (3R)-3-Hydroxybutanoyl-[acyl-carrier protein]:NADP+ oxidoreductase, EC 1.1.1.100, 2.3.1.85, 2.3.1.86
   NADP + (R)-3-Hydroxybutanoyl-[acyl-carrier protein] ⇌ NADPH + Acetoacetyl-ACP  (cytosol)
   Genes: WP_003699736.1

10. hexanoyl-[acyl-carrier protein]:malonyl-[acyl-carrier-protein] C-acyltransferase (decarboxylating), EC 2.3.1.179, 2.3.1.180, 2.3.1.41
   Hexanoyl-ACP + H+ + Malonyl-acyl-carrierprotein- → 3-oxooctanoyl-acp + CO2 + ACP  (cytosol)
   Genes: fabF [WP_003699737.1]

11. (3R)-3-Hydroxyoctanoyl-[acyl-carrier-protein]:NADP+ oxidoreductase, EC 1.1.1.100, 2.3.1.85, 2.3.1.86
   NADP + (R)-3-Hydroxyoctanoyl-[acyl-carrier protein] ⇌ NADPH + H+ + 3-oxooctanoyl-acp  (cytosol)
   Genes: WP_003699736.1

12. FabH, EC 2.3.1.180
   Acetyl-CoA + Malonyl-acyl-carrierprotein- → Acetoacetyl-ACP + CoA + CO2  (cytosol)
   Genes: WP_035149899.1 or WP_003699733.1

13. Decanoyl-[acyl-carrier protein]:malonyl-[acyl-carrier-protein] C-acyltransferase (decarboxylating), EC 2.3.1.179, 2.3.1.180, 2.3.1.41
   Decanoyl-ACP + Malonyl-acyl-carrierprotein- → 3-oxododecanoyl-acp + CO2 + ACP  (cytosol)
   Genes: fabF [WP_003699737.1]

14. (3R)-3-Hydroxydodecanoyl-[acyl-carrier-protein]:NADP+ oxidoreductase, EC 1.1.1.100, 2.3.1.85, 2.3.1.86
   D-3-Hydroxydodecanoyl-[acp] + NADP ⇌ NADPH + 3-oxododecanoyl-acp  (cytosol)
   Genes: WP_003699736.1

15. dodecanoyl-[acyl-carrier-protein]:malonyl-[acyl-carrier-protein] C-acyltransferase (decarboxylating), EC 2.3.1.179, 2.3.1.180, 2.3.1.41
   Dodecanoyl-ACP + Malonyl-acyl-carrierprotein- → 3-oxotetradecanoyl-acp + CO2 + ACP  (cytosol)
   Genes: fabF [WP_003699737.1]

16. (3R)-3-Hydroxytetradecanoyl-[acyl-carrier-protein]:NADP+ oxidoreductase, EC 1.1.1.100, 2.3.1.85, 2.3.1.86
   NADP + HMA ⇌ NADPH + 3-oxotetradecanoyl-acp  (cytosol)
   Genes: WP_003699736.1

17. Tetradecanoyl-[acyl-carrier protein]:malonyl-[acyl-carrier-protein] C-acyltransferase (decarboxylating), EC 2.3.1.179, 2.3.1.180, 2.3.1.41
   Myristoyl-ACP + Malonyl-acyl-carrierprotein- → CO2 + 3-oxohexadecanoyl-acp + ACP  (cytosol)
   Genes: fabF [WP_003699737.1]

18. (3R)-3-Hydroxypalmitoyl-[acyl-carrier-protein]:NADP+ oxidoreductase, EC 1.1.1.100, 2.3.1.85, 2.3.1.86
   R-3-hydroxypalmitoyl-acyl-carrierprotein- + NADP ⇌ 3-oxohexadecanoyl-acp + NADPH  (cytosol)
   Genes: WP_003699736.1

19. Octanoyl-[acyl-carrier protein]:malonyl-[acyl-carrier-protein] C-acyltransferase (decarboxylating), EC 2.3.1.179, 2.3.1.180, 2.3.1.41
   Octanoyl-ACP + Malonyl-acyl-carrierprotein- → CO2 + 3-oxodecanoyl-acp + ACP  (cytosol)
   Genes: fabF [WP_003699737.1]

20. (3R)-3-Hydroxydecanoyl-[acyl-carrier-protein]:NADP+ oxidoreductase, EC 1.1.1.100, 2.3.1.85, 2.3.1.86
   (R)-3-Hydroxydecanoyl-[acyl-carrier protein] + NADP ⇌ 3-oxodecanoyl-acp + NADPH + H+  (cytosol)
   Genes: WP_003699736.1

21. (3R)-3-Hydroxybutanoyl-[acyl-carrier-protein] hydro-lyase, EC 4.2.1.58
   (R)-3-Hydroxybutanoyl-[acyl-carrier protein] ⇌ But-2-enoyl-[acyl-carrier protein] + H2O  (cytosol)
   Genes: fabZ [WP_003699740.1] or fabZ [WP_004563897.1]

22. Butyryl-[acyl-carrier protein]:malonyl-CoA C-acyltransferase(decarboxylating, oxoacyl- and enoyl-reducing), EC 1.3.1.9, 2.3.1.86
   NADH + 2 H+ + But-2-enoyl-[acyl-carrier protein] → NAD + Butyryl-ACP  (cytosol)
   Genes: WP_035149655.1

23. (3R)-3-Hydroxypalmitoyl-[acyl-carrier-protein] hydro-lyase, EC 2.3.1.85, 2.3.1.86, 4.2.1.59
   HMA ⇌ (2E)-Tetradecenoyl-[acp] + H2O  (cytosol)
   Genes: fabZ [WP_003699740.1] or fabZ [WP_004563897.1]

24. Tetradecanoyl-[acyl-carrier protein]:malonyl-CoA C-acyltransferase(decarboxylating, oxoacyl- and enoyl-reducing), EC 1.3.1.9, 2.3.1.86
   NADH + 2 H+ + (2E)-Tetradecenoyl-[acp] → Myristoyl-ACP + NAD  (cytosol)
   Genes: WP_035149655.1

25. Decanoyl-[acyl-carrier protein]:malonyl-CoA C-acyltransferase(decarboxylating, oxoacyl- and enoyl-reducing), EC 1.3.1.9, 2.3.1.86
   (2E)-Decenoyl-[acp] + NADH + 2 H+ → NAD + Decanoyl-ACP  (cytosol)
   Genes: WP_035149655.1

26. fatty-acyl-ACP hydrolase, EC 3.1.2.-, 3.1.2.14
   H2O + Decanoyl-ACP → Decanoate + H+ + ACP  (cytosol)
   Genes: WP_003700658.1

27. (3R)-3-Hydroxybutanoyl-[acyl-carrier-protein] hydro-lyase, EC 2.3.1.85, 2.3.1.86, 4.2.1.58
   D-3-Hydroxyhexanoyl-[acp] ⇌ (2E)-Hexenoyl-[acp] + H2O  (cytosol)
   Genes: fabZ [WP_003699740.1] or fabZ [WP_004563897.1]

28. Hexanoyl-[acyl-carrier protein]:malonyl-CoA C-acyltransferase(decarboxylating, oxoacyl- and enoyl-reducing), EC 1.3.1.9, 2.3.1.86
   NADH + H+ + (2E)-Hexenoyl-[acp] → NAD + Hexanoyl-ACP  (cytosol)
   Genes: WP_035149655.1

29. (3R)-3-Hydroxybutanoyl-[acyl-carrier-protein] hydro-lyase, EC 2.3.1.85, 2.3.1.86, 4.2.1.58
   D-3-Hydroxydodecanoyl-[acp] ⇌ H2O + (2E)-Dodecenoyl-[acp]  (cytosol)
   Genes: fabZ [WP_003699740.1] or fabZ [WP_004563897.1]

30. Dodecanoyl-[acyl-carrier protein]:malonyl-CoA C-acyltransferase(decarboxylating, oxoacyl- and enoyl-reducing), EC 1.3.1.9, 2.3.1.86
   (2E)-Dodecenoyl-[acp] + NADH + 2 H+ → Dodecanoyl-ACP + NAD  (cytosol)
   Genes: WP_035149655.1

31. Dodecanoyl-[acyl-carrier-protein] hydrolase, EC 3.1.2.14, 3.1.2.21
   H2O + Dodecanoyl-ACP → ddca + H+ + ACP  (cytosol)
   Genes: WP_003700658.1

32. Hexadecanoyl-[acyl-carrier protein]:malonyl-CoA C-acyltransferase(decarboxylating, oxoacyl- and enoyl-reducing), EC 1.3.1.9, 2.3.1.86
   (2E)-Hexadecenoyl-[acp] + NADH + H+ → NAD + hexadecanoyl-acp  (cytosol)
   Genes: WP_035149655.1

33. Oleoyl-[acyl-carrier-protein] hydrolase, EC 2.3.1.85, 3.1.2.14
   hexadecanoyl-acp + H2O → Palmitate + ACP  (cytosol)
   Genes: WP_003700658.1

Subsystem: Fatty acid biosynthesis